One subsystem of 139.96 (emmamglass/Bacterial_Pathogens_GENRE_Database), a genome-scale metabolic model of Borreliella burgdorferi: 3 reactions and 3 genes.
The model file names no subsystems; reactions are grouped by the subsystem or pathway that their identifiers have in BiGG, VMH, KEGG or MetaCyc, so a group may be only a fragment of its pathway.
The model names genes by KEGG entries, such as rbl:B6K69_08745. These are probably homologs, not this organism's own genes.

1. Creatine amidinohydrolase, EC 3.5.3.3
   Creatine + H2O → Urea + Sarcosine  (cytosol)
   Genes: rbl:B6K69_08745

2. Aspartate-Semialdehyde Dehydrogenase, EC 1.2.1.11
   4-Phospho-L-aspartate + NADPH + H+ ⇌ L-Aspartate4-semialdehyde + NADP + Phosphate  (cytosol)
   Genes: kci:CKCE_0405

3. 5,10-Methylenetetrahydrofolate:glycine hydroxymethyltransferase, EC 2.1.2.1
   L-Serine + Tetrahydrofolate ⇌ H2O + Glycine + 5-10-Methylenetetrahydrofolate  (cytosol)
   Genes: bbu:BB_0601

Subsystem: Glycine, serine and threonine metabolism